One subsystem of agita_genomic (mishakula-group/Dechloromonas_agitata_GSM), a genome-scale metabolic model of an organism or community that the file does not name: 5 reactions and 5 genes.

reaction | equation | compartment | EC | gene rule | PMID
acetyl-CoA:L-serine O-acetyltransferase | Acetyl-CoA-c0 + L-Serine-c0 => CoA-c0 + O-Acetyl-L-serine-c0 | cytosol | 2.3.1.30 | NZ_KI912532_1_2614595_2615272 | -
O3-acetyl-L-serine:hydrogen-sulfide 2-amino-2-carboxyethyltransferase | O-Acetyl-L-serine-c0 + H2S-c0 => Acetate-c0 + L-Cysteine-c0 | cytosol | 2.5.1.47 | NZ_KI912532_1_3300241_3299729 or NZ_KI912532_1_979589_978666 | -
O3-Acetyl-L-serine acetate-lyase (adding hydrogen sulfide) | H2S2O3-c0 + O-Acetyl-L-serine-c0 <=> H+-c0 + Acetate-c0 + S-sulfocysteine-c0 | cytosol | 2.5.1.47 | NZ_KI912532_1_3300241_3299729 or NZ_KI912532_1_979589_978666 | -
O3-Acetyl-L-serine acetate-lyase (adding hydrogen sulfide) | O-Acetyl-L-serine-c0 + Selenide-c0 => H+-c0 + Acetate-c0 + Selenocysteine-c0 | cytosol | 2.5.1.47 | NZ_KI912532_1_3300241_3299729 or NZ_KI912532_1_979589_978666 | -
O3-acetyl-L-serine:thiosulfate 2-amino-2-carboxyethyltransferase (reducing, L-cysteine-forming) | H2S2O3-c0 + O-Acetyl-L-serine-c0 + trdrd-c0 => H+-c0 + Acetate-c0 + L-Cysteine-c0 + Sulfite-c0 + trdox-c0 | cytosol | 2.5.1.47 | NZ_KI912532_1_3148521_3149789 or NZ_KI912532_1_3300241_3299729 or NZ_KI912532_1_90065_88902 or NZ_KI912532_1_979589_978666 | -

Subsystem: L-cysteine biosynthesis I